One subsystem of SRR9220187.asm1 (Gibbons-Lab/2021_microbiome_course_data), a genome-scale metabolic model of an organism or community that the file does not name: 7 reactions and 11 genes.
The model file names no subsystems; reactions are grouped by the subsystem or pathway that their identifiers have in BiGG, VMH, KEGG or MetaCyc, so a group may be only a fragment of its pathway.

reaction | equation | compartment | EC | gene rule | PMID
CD6P | CTP + D-Fructose 6-phosphate -> CDP + D-Fructose 1,6-bisphosphate + H+ | cytosol | - | k141_30_2 | -
D Fructose 1 phosphate D glyceraldehyde 3 phosphate lyase | D-Fructose 1-phosphate <-> Dihydroxyacetone phosphate + D-Glyceraldehyde | cytosol | 4.1.2.13 | k141_165_1 or k141_31_6 or k141_93_10 | -
ID6P | D-Fructose 6-phosphate + ITP -> D-Fructose 1,6-bisphosphate + H+ + IDP | cytosol | - | k141_30_2 | -
Mannose 1 phosphate guanylyltransferase | GTP + H+ + D-Mannose 1-phosphate -> GDP-D-mannose + Diphosphate | cytosol | 2.7.7.13 | k141_178_10 or k141_34_20 | -
L-rhamnose transport via proton symport | H+ [extracellular space] + L-Rhamnose [extracellular space] -> H+ [cytosol] + L-Rhamnose [cytosol] | several | - | k141_77_18 | -
D sorbitol dehydrogenase  D fructose producing | NAD+ + D-Sorbitol -> D-Fructose + H+ + NADH | cytosol | 1.1.1.14, 1.1.1.15 | k141_25_56 or k141_37_8 or k141_38_18 or k141_52_69 | -
UTP:D-fructose-6-phosphate 1-phosphotransferase EC:2.7.1.11 | D-Fructose 6-phosphate + UTP -> D-Fructose 1,6-bisphosphate + H+ + UDP | cytosol | - | k141_30_2 | -

Genes: k141_30_2, k141_165_1, k141_31_6, k141_93_10, k141_178_10, k141_34_20, k141_77_18, k141_25_56, k141_37_8, k141_38_18, k141_52_69

Subsystem: Fructose and mannose metabolism